One subsystem of Path2Models BMID000000141349, a genome-scale metabolic model of Clostridium acetobutylicum DSM 1731: 3 reactions and 11 genes.
The model assigns no subsystems; reactions are grouped by the KEGG pathway of their KEGG reaction, so a group may be only a fragment of its pathway. Arrows are two-way because the pipeline did not curate directions.

1. acetyl-CoA:phosphate acetyltransferase, EC 2.3.1.8
   CoA + acetyl phosphate(2-) ⇌ acetyl-CoA(4-) + phosphate  (intracellular)
   Genes: pta [SMB_G1767] or MetaCyc_GIVN_1809_MONOMER
   KEGG R00230

2. ATP:acetate phosphotransferase, EC 2.7.2.1, 2.7.2.15
   acetyl phosphate(2-) + ADP ⇌ acetate + ATP  (intracellular)
   Genes: SMB_RS08975 [SMB_G1768] or MetaCyc_GIVN_1810_MONOMER
   KEGG R00315

3. L-glutamate:NAD+ oxidoreductase (deaminating), EC 1.4.1.2, 1.4.1.3, 1.4.1.4
   H2O + NAD(+) + L-glutamate ⇌ H(+) + NADH(2-) + NH4(+) + 2-oxoglutarate  (intracellular)
   Genes: gdhA [SMB_G0753] or SMB_RS04055 [SMB_G0780] or SMB_RS05265 [SMB_G1018] or SMB_RS08630 [SMB_G1699] or SMB_RS09350 [SMB_G1844] or SMB_RS14510 [SMB_G2868] or MetaCyc_GIVN_793_MONOMER
   KEGG R00243

Subsystem: Taurine and hypotaurine metabolism